One subsystem of AGORA2 Escherichia coli KTE73, a genome-scale metabolic model of Escherichia coli KTE73, version 2.01: 31 reactions and 36 genes.

- 2 isobutyryl-CoA(4-) + O2 → 2 2-Methylprop-2-enoyl-CoA + 2 H2O in the cytosol. acyl-CoA dehydrogenase (Isobutiryl-CoA) (EC 1.3.8.1), encoded by A1UI_RS13490.
- L-leucine ⇌ (3R)-beta-Leucine in the cytosol. (2S)-alpha-Leucine 2,3-aminomutase, encoded by A1UI_RS03395.
- (R)-2,3-Dihydroxy-3-methylbutanoate → 3-methyl-2-oxobutanoate + H2O in the cytosol. dihydroxy-acid dehydratase (2,3-dihydroxy-3-methylbutanoate) (EC 4.2.1.9), encoded by 1182680.3.4138.peg.
- 3-Carboxy-3-hydroxy-4-methylpentanoate + CoA + H+ ⇌ 3-methyl-2-oxobutanoate + Acetyl-CoA + H2O in the cytosol. 3-methyl-2-oxobutanoate synthase (EC 2.3.3.13, 4.1.3.12), encoded by 1182680.3.4897.peg.
- 2-Oxoglutarate + L-valine ⇌ 3-methyl-2-oxobutanoate + L-glutamate in the cytosol. Valine Transaminase (EC 2.6.1.42, 2.6.1.6), encoded by 1182680.3.4137_18.peg.
- Pyruvate + L-valine ⇌ 3-methyl-2-oxobutanoate + L-alanine in the cytosol. Valine-pyruvate aminotransferase, reversible (EC 2.6.1.66), encoded by 1182680.3.3934.peg.
- 2-Oxoglutarate + L-isoleucine ⇌ 3-methyl-2-oxopentanoate + L-glutamate in the cytosol. Isoleucine Transaminase (EC 2.6.1.42), encoded by 1182680.3.4137_18.peg.
- 3-methyl-2-oxopentanoate + CoA + NAD+ → 2-methylbutanoyl-CoA(4-) + CO2 + NADH in the cytosol. 2-oxoisovalerate dehydrogenase (acylating; 3-methyl-2-oxopentanoate) (EC 1.2.1.25), no gene assigned.
- 2 2-methylbutanoyl-CoA(4-) + O2 → 2 2-methylcrotonoyl-CoA(4-) + 2 H2O in the cytosol. (S)-2-methylbutanoyl-CoA:oxygen 2,3-oxidoreductase (EC 1.3.8.1), encoded by A1UI_RS13490.
- 2-Oxoglutarate + L-leucine ⇌ 4-methyl-2-oxopentanoate + L-glutamate in the cytosol. Leucine Transaminase (EC 2.6.1.42, 2.6.1.6, 2.6.1.67), encoded by 1182680.3.4137_18.peg.
- 4-methyl-2-oxopentanoate + CoA + NAD+ ⇌ CO2 + Isovaleryl-CoA + NADH in the cytosol. 2-oxoisovalerate dehydrogenase (acylating; 4-methyl-2-oxopentaoate) (EC 1.2.1.25), no gene assigned.
- 3-hydroxy-2-methylpropanoate + NAD+ → 2-methyl-3-oxopropanoate + H+ + NADH in the cytosol. 3 hydroxyisobutyrate dehydrogenase (EC 1.1.1.31), encoded by A1UI_RS18110 or A1UI_RS03050.
- D-erythro-3-Methylmalate + NAD+ → 2-Oxobutanoate + CO2 + NADH in the cytosol. (2R,3S)-3-methylmalate:NAD+ oxidoreductase, encoded by 1182680.3.4896.peg.
- 2-Oxobutanoate + Hydroxy ethyl Thiamin diphosphate ⇌ (S)-2-Aceto-2-hydroxybutanoate + Thiamine diphosphate in the cytosol. (S)-2-Aceto-2-hydroxybutanoate pyruvate-lyase (carboxylating) (EC 2.2.1.6), encoded by 1182680.3.4047_7.peg or 1182680.3.4048_6.peg or 1182680.3.4135_6.peg or 1182680.3.4136_7.peg or 1182680.3.4899_6.peg or 1182680.3.4900_7.peg.
- (S)-2-Aceto-2-hydroxybutanoate ⇌ (R)-3-Hydroxy-3-methyl-2-oxopentanoate in the cytosol. (S)-2-Aceto-2-hydroxybutanoate isomerase (EC 1.1.1.86, 5.4.99.3), encoded by (A1UI_RS18470 or WP_000024939.1) or (WP_000024939.1 or A1UI_RS18470).
- (R)-2,3-Dihydroxy-3-methylpentanoate + NADP+ ⇌ (R)-3-Hydroxy-3-methyl-2-oxopentanoate + H+ + NADPH in the cytosol. (R)-2,3-Dihydroxy-3-methylpentanoate:NADP+ oxidoreductase (EC 1.1.1.86), encoded by (WP_000024939.1 or A1UI_RS18470) or (A1UI_RS18470 or WP_000024939.1).
- (S)-2-Aceto-2-hydroxybutanoate + H+ + NADPH ⇌ (R)-2,3-Dihydroxy-3-methylpentanoate + NADP+ in the cytosol. ketol-acid reductoisomerase (2-Acetolactate) (EC 1.1.1.86), encoded by 1182680.3.4141.peg.
- (R)-2,3-Dihydroxy-3-methylpentanoate → 3-methyl-2-oxopentanoate + H2O in the cytosol. Dihydroxy-acid dehydratase (2,3-dihydroxy-3-methylpentanoate) (EC 4.2.1.9), encoded by 1182680.3.4138.peg.
- H+ + Pyruvate + Thiamine diphosphate → CO2 + Hydroxy ethyl Thiamin diphosphate in the cytosol. pyruvatethiamin diphosphate acetaldehydetransferase (EC 2.2.1.6), encoded by ((A1UI_RS18945 or WP_001300383.1 or A1UI_RS18495 or A1UI_RS14885) and (A1UI_RS14890 or A1UI_RS18940 or A1UI_RS18500)) or (A1UI_RS14720 or WP_000003820.1).
- (S)-2-Acetolactate + Thiamine diphosphate ⇌ Hydroxy ethyl Thiamin diphosphate + Pyruvate in the cytosol. 2-Acetolactate pyruvate-lyase (carboxylating) (EC 2.2.1.6), encoded by 1182680.3.4047_7.peg or 1182680.3.4048_6.peg or 1182680.3.4135_6.peg or 1182680.3.4136_7.peg or 1182680.3.4899_6.peg or 1182680.3.4900_7.peg.
- S-Acetyldihydrolipoamide + Thiamine diphosphate → Hydroxy ethyl Thiamin diphosphate + lipoamide in the cytosol. Lipoamide synthase (EC 1.2.4.1), encoded by A1UI_RS14720 or WP_000003820.1.
- 3-Carboxy-2-hydroxy-4-methylpentanoate + NAD+ ⇌ 3-Carboxy-4-methyl-2-oxopentanoate + H+ + NADH in the cytosol. 3-isopropylmalate dehydrogenase (EC 1.1.1.85), encoded by 1182680.3.4896.peg.
- 3-Carboxy-4-methyl-2-oxopentanoate + H+ → 4-methyl-2-oxopentanoate + CO2 in the cytosol. 2-Oxo-4-methyl-3-carboxypentanoate decarboxylation (EC 1.1.1.85), no gene assigned.
- 3-Carboxy-2-hydroxy-4-methylpentanoate ⇌ 2-Isopropylmaleate + H2O in the cytosol. 3-isopropylmalate dehydratase (EC 4.2.1.33), encoded by 1182680.3.4894_16.peg or 1182680.3.4895_15.peg.
- 2-Isopropylmaleate + H2O ⇌ 3-Carboxy-3-hydroxy-4-methylpentanoate in the cytosol. 2-isopropylmalate hydratase (EC 4.2.1.33), encoded by 1182680.3.4894_16.peg or 1182680.3.4895_15.peg.
- (R)-2,3-Dihydroxy-3-methylbutanoate + NADP+ ⇌ (S)-2-Acetolactate + H+ + NADPH in the cytosol. ketol-acid reductoisomerase (2,3-dihydroxy-3-methylbutanoate) (EC 1.1.1.86), encoded by 1182680.3.4141.peg.
- (S)-2-Acetolactate ⇌ 2-Oxo-3-hydroxyisovalerate in the cytosol. (S)-2-Acetolactate isomerase (EC 5.4.99.3, 1.1.1.86), encoded by 1182680.3.4141.peg.
- (R)-2,3-Dihydroxy-3-methylbutanoate + NADP+ ⇌ 2-Oxo-3-hydroxyisovalerate + H+ + NADPH in the cytosol. ketol-acid reductoisomerase (2,3-dihydroxy-3-methylbutanoate) (EC 1.1.1.86), encoded by 1182680.3.4141.peg.
- 2-methylacetoacetyl-CoA(4-) + CoA → Acetyl-CoA + Propanoyl-CoA in the cytosol. 2-Methylacetyl-CoA thiolase (EC 2.3.1.16), encoded by WP_000438729.1 or A1UI_RS03045 or A1UI_RS03600 or WP_000531931.1 or A1UI_RS18115.
- H+ + (S)-methylmalonyl-CoA(5-) → CO2 + Propanoyl-CoA in the cytosol. Methylmalonyl Coenzyme A Decarboxylase (EC 4.1.1.9), encoded by A1UI_RS00355 or WP_000122080.1.
- L-erythro-3-Methylmalyl-CoA ⇌ H2O + H+ + Mesaconyl-CoA in the cytosol. (2R,3S)-2-methylmalyl-CoA hydro-lyase (2-methylfumaryl-CoA-forming), encoded by A1UI_RS18110 or A1UI_RS03050.

Subsystem: Valine, leucine, and isoleucine metabolism